One subsystem of Path2Models BMID000000140383, a genome-scale metabolic model of Pseudomonas syringae pv. tomato (strain DC3000): 2 reactions and 2 genes.
The model assigns no subsystems; reactions are grouped by the KEGG pathway of their KEGG reaction, so a group may be only a fragment of its pathway. Arrows are two-way because the pipeline did not curate directions.

reaction | equation | compartment | EC | gene rule | PMID
Penicillin amidohydrolase | H2O + penicillin ⇌ 6-aminopenicillanic acid zwitterion + fatty acid anion | intracellular | 3.5.1.11 | PSPTO_RS27385 | -
Penicillin hydrolase | H2O + penicillin ⇌ penicilloic acid | intracellular | 3.5.2.6 | ampC | -

Genes: PSPTO_RS27385, ampC

Subsystem: Penicillin and cephalosporin biosynthesis